Cardiolipin Biosynthesis CL(16:1(9Z)/16:0/18:1(9Z)/22:6(4Z,7Z,10Z,13Z,16Z,19Z)) (SMP0209594)

Organism: Homo sapiens
Category: Metabolite Pathway / Metabolic

Reactions among these elements
1. Cytidine triphosphate + PA(16:1(9Z)/16:0) => Pyrophosphate + CDP-DG(16:1(9Z)/16:0); catalysed by Phosphatidate cytidylyltransferase 2 (CDS2)
2. Dihydroxyacetone phosphate + NADH => Glycerol 3-phosphate + NAD; catalysed by Glycerol-3-phosphate dehydrogenase [NAD(+)], cytoplasmic (GPD1)
3. CDP-DG(16:1(9Z)/16:0) + Glycerol 3-phosphate => PGP(16:1(9Z)/16:0) + Cytidine monophosphate; catalysed by CDP-diacylglycerol--glycerol-3-phosphate 3-phosphatidyltransferase, mitochondrial (PGS1)

Proteins
Glycerol-3-phosphate dehydrogenase [NAD(+)], cytoplasmic (GPD1, P21695); 1-Acyl-sn-glycerol-3-phosphate acyltransferase epsilon (AGPAT5, Q9NUQ2); Phosphatidate cytidylyltransferase 2 (CDS2, O95674); CDP-diacylglycerol--glycerol-3-phosphate 3-phosphatidyltransferase, mitochondrial (PGS1, Q32NB8); Phosphatidylglycerophosphatase and protein-tyrosine phosphatase 1 (PTPMT1, Q8WUK0); Cardiolipin synthase (CRLS1, Q9UJA2); Glycerol-3-phosphate acyltransferase

Genes in the diagram
GPAM

Metabolites
CDP-DG(16:1(9Z)/16:0); CDP-DG(18:1(9Z)/22:6(4Z,7Z,10Z,13Z,16Z,19Z)); Coenzyme A; Cytidine monophosphate; Cytidine triphosphate; Dihydroxyacetone phosphate; Glycerol 3-phosphate; Hydrogen Ion; LysoPA(16:1(9Z)/0:0); NAD; NADH; PA(16:1(9Z)/16:0); PG(16:0/16:0); PGP(16:1(9Z)/16:0); Phosphate; Pyrophosphate; Water

Summary
Cardiolipin (CL) is an important component of the inner mitochondrial membrane where it constitutes about 20% of the total lipid composition. It is essential for the optimal function of numerous enzymes that are involved in mitochondrial energy metabolism (Wikipedia). Cardiolipin biosynthesis occurs mainly in the mitochondria, but there also exists an alternative synthesis route for CDP-diacylglycerol that takes place in the endoplasmic reticulum. This second route may supplement this pathway. All membrane-localized enzymes are coloured dark green in the image. First, dihydroxyacetone phosphate (or glycerone phosphate) from glycolysis is used by the cytosolic enzyme glycerol-3-phosphate dehydrogenase [NAD(+)] to synthesize sn-glycerol 3-phosphate. Second, the mitochondrial outer membrane enzyme glycerol-3-phosphate acyltransferase esterifies an acyl-group to the sn-1 position of sn-glycerol 3-phosphate to form 1-acyl-sn-glycerol 3-phosphate (lysophosphatidic acid or LPA). Third, the enzyme 1-acyl-sn-glycerol-3-phosphate acyltransferase converts LPA into phosphatidic acid (PA or 1,2-diacyl-sn-glycerol 3-phosphate) by esterifying an acyl-group to the sn-2 position of the glycerol backbone. PA is then transferred to the inner mitochondrial membrane to continue cardiolipin synthesis. Fourth, magnesium-dependent phosphatidate cytidylyltransferase catalyzes the conversion of PA into CDP-diacylglycerol. Fifth, CDP-diacylglycerol--glycerol-3-phosphate 3-phosphatidyltransferase synthesizes phosphatidylglycerophosphate (PGP). Sixth, phosphatidylglycerophosphatase and protein-tyrosine phosphatase dephosphorylates PGP to form phosphatidylglycerol (PG). Last, cardiolipin synthase catalyzes the synthesis of cardiolipin by transferring a phosphatidyl group from a second CDP-diacylglycerol to PG. It requires a divalent metal cation cofactor.

References
PMID 16678169, PMID 21173190, PMID 22409430, PMID 18238778, PMID 16460752, PMID 24549054, PMID 7772607, PMID 14702039, PMID 17974005